Murein Biosynthesis in an organism or community that the file does not name
Subsystem of bin23.mdl (vicru93/Community-scale-metabolic-modelling-in-AD), a genome-scale metabolic model of an organism or community that the file does not name. It holds 6 reactions and 4 genes.
The model file names no subsystems; reactions are grouped by the subsystem or pathway that their identifiers have in BiGG, VMH, KEGG or MetaCyc, so a group may be only a fragment of its pathway.

1. murein D,D-carboxypeptidase (murein5p4p) (periplasm) (rxn08893_c0), EC 3.4.16.4
   H2O + two linked disacharide pentapeptide and tetrapeptide murein units (uncrosslinked, middle of chain) <-> D-Alanine + two linked disacharide tetrapeptide murein units (uncrosslinked, middle of chain)  (cytosol)
   Genes: bin23.fa_assembly.RAST.CDS.422_mRNA and bin23.fa_assembly.RAST.CDS.289_mRNA and bin23.fa_assembly.RAST.CDS.289 and bin23.fa_assembly.RAST.CDS.422

2. murein D,D-carboxypeptidase (murein5px4p) (periplasm) (rxn08890_c0), EC 3.4.16.4
   H2O + two disacharide linked murein units, pentapeptide crosslinked tetrapeptide (A2pm->D-ala) (middle of chain) <-> D-Alanine + two disacharide linked murein units, tetrapeptide corsslinked tetrapeptide (A2pm->D-ala) (middle of chain)  (cytosol)
   Genes: bin23.fa_assembly.RAST.CDS.422_mRNA and bin23.fa_assembly.RAST.CDS.289_mRNA and bin23.fa_assembly.RAST.CDS.289 and bin23.fa_assembly.RAST.CDS.422

3. murein L,D-carboxypeptidase (murein4p4p) (periplasm) (rxn08927_c0), EC 3.4.17.13
   two linked disacharide tetrapeptide and tripeptide murein units (uncrosslinked, middle of chain) + D-Alanine -> H2O + two linked disacharide tetrapeptide murein units (uncrosslinked, middle of chain)  (cytosol)

4. murein D,D-carboxypeptidase (murein5p5p) (periplasm) (rxn08892_c0), EC 3.4.16.4
   D-Alanine + two linked disacharide pentapeptide and tetrapeptide murein units (uncrosslinked, middle of chain) -> two linked disacharide pentapeptide murein units (uncrosslinked, middle of chain) + H2O  (cytosol)

5. murein L,D-carboxypeptidase (murein5p5p) (periplasm) (rxn08928_c0), EC 3.4.17.13
   H2O + two linked disacharide pentapeptide murein units (uncrosslinked, middle of chain) -> two linked disacharide pentapeptide and tripeptide murein units (uncrosslinked, middle of chain) + Ala-Ala  (cytosol)

6. murein D,D-carboxypeptidase (murein5p3p) (periplasm) (rxn08894_c0), EC 3.4.16.4
   H2O + two linked disacharide pentapeptide and tripeptide murein units (uncrosslinked, middle of chain) -> D-Alanine + two linked disacharide tetrapeptide and tripeptide murein units (uncrosslinked, middle of chain)  (cytosol)

Genes: bin23.fa_assembly.RAST.CDS.422_mRNA, bin23.fa_assembly.RAST.CDS.289_mRNA, bin23.fa_assembly.RAST.CDS.289, bin23.fa_assembly.RAST.CDS.422